blankName (saracardoso/Metabolic_Models): Riboflavin metabolism
Organism: Homo sapiens
6 reactions and 13 genes.

reaction | equation | compartment | EC | gene rule | PMID
MAR06509 | FAD + H2O => AMP + FMN + 2 H+ | cytosol | 3.6.1.9, 3.6.1.18 | ENPP3 or ENPP1 | 11579996, 11946484, 1315502, 5636362, 8881717, 9211338 Closed in the default model.
MAR06507 | FMN + H2O => Pi + riboflavin | cytosol | 3.1.3.2 | ACP3 or ACP5 or ACP4 or ACP1 or PXYLP1 or ACP6 or ACP7 | 12623014, 14630025 Closed in the default model.
MAR06506 | ATP + riboflavin => ADP + FMN + H+ | cytosol | 2.7.1.26 | RFK | 12623014, 14630025
MAR06508 | ATP + FMN + H+ => FAD + PPi | cytosol | 2.7.7.2 | FLAD1 or LENEP | 16643857, 2157358, 6298797
MAR06510 | FAD + H+ + NADH => FADH2 + NAD+ | cytosol | 1.5.1.38 | - | 10620517 Closed in the default model.
MAR06511 | FAD + H+ + NADPH => FADH2 + NADP+ | cytosol | 1.5.1.30 | BLVRB | 10620517